D-Alanine metabolism in an organism or community that the file does not name
Subsystem of 1496.3070.PATRIC.KEGGprot.bhi (csbl/cdifficile_diet_interactions), a genome-scale metabolic model of an organism or community that the file does not name. It holds 3 reactions and 6 genes.
The model file names no subsystems; reactions are grouped by the subsystem or pathway that their identifiers have in BiGG, VMH, KEGG or MetaCyc, so a group may be only a fragment of its pathway.
Identifiers like cdf:CD630_34630 are KEGG genes, often of other species, which seem to stand in for this genome's matching genes.

reaction | equation | compartment | EC | gene rule | PMID
rxn38030_c: ALAR | L-Alanine ⇌ D-Alanine | cytosol | 5.1.1.1 | cdf:CD630_34630 or cth:Cthe_2697 | -
rxn06227_c: D-Alanine:poly(ribitol phosphate) ligase (AMP-forming) | (Ribitol phosphate)n + ATP + D-Alanine ⇌ O-D-Alanyl-poly(ribitol phosphate) + PPi + AMP + H+ | cytosol | 6.1.1.13 | cdc:CD196_2697 or cdc:CD196_2695 | -
rxn38070_c: ALAALAr | ATP + 2 D-Alanine → ADP + Phosphate + H+ + Ala-Ala | cytosol | 6.3.2.4 | cdf:CD630_14080 or mmn:midi_01206 | -